KBase model GCF_000191145.1: Glycine, serine and threonine metabolism
Organism: Acinetobacter pittii PHEA-2
25 reactions and 30 genes.
The model file names no subsystems; reactions are grouped by the subsystem or pathway that their identifiers have in BiGG, VMH, KEGG or MetaCyc, so a group may be only a fragment of its pathway.

1. ATP:L-aspartate 4-phosphotransferase, EC 2.7.2.4
   ATP + L-Aspartate ⇌ ADP + 4-Phospho-L-aspartate  (cytosol)
   Genes: lysC [BDGL_000425]
   KEGG R00480

2. L-Aspartate-4-semialdehyde:NADP+ oxidoreductase (phosphorylating), EC 1.2.1.11
   NADPH + H+ + 4-Phospho-L-aspartate → NADP + Phosphate + L-Aspartate4-semialdehyde  (cytosol)
   Genes: asd [BDGL_003339]
   KEGG R02291

3. L-Homoserine:NAD+ oxidoreductase, EC 1.1.1.3
   NAD + L-Homoserine ⇌ NADH + H+ + L-Aspartate4-semialdehyde  (cytosol)
   Genes: hom [BDGL_001073] and hom [BDGL_003150]
   KEGG R01773

4. L-Homoserine:NADP+ oxidoreductase, EC 1.1.1.3
   NADP + L-Homoserine ⇌ NADPH + H+ + L-Aspartate4-semialdehyde  (cytosol)
   Genes: hom [BDGL_001073] and hom [BDGL_003150]
   KEGG R01775

5. ATP:(R)-glycerate 3-phosphotransferase, EC 2.7.1.31
   ATP + Glycerate ⇌ ADP + H+ + 3-Phosphoglycerate  (cytosol)
   Genes: glxK [BDGL_002077]
   KEGG R01514

6. 3-Phospho-D-glycerate:NAD+ 2-oxidoreductase, EC 1.1.1.95
   NAD + 3-Phosphoglycerate ⇌ NADH + H+ + 3-Phosphonooxypyruvate  (cytosol)
   Genes: serA [BDGL_002617] and pgdH [BDGL_001276]
   KEGG R01513

7. 3-Phosphoserine:2-oxoglutarate aminotransferase, EC 2.6.1.52
   2-Oxoglutarate + phosphoserine ⇌ L-Glutamate + 3-Phosphonooxypyruvate  (cytosol)
   Genes: serC [BDGL_002053]
   KEGG R04173

8. glycine:oxygen oxidoreductase (deaminating), EC 1.4.3.19, 1.4.3.2, 1.4.3.3
   H2O + O2 + Glycine → NH3 + H2O2 + Glyoxalate  (cytosol)
   Genes: BDGL_000170
   KEGG R00366

9. Aminoacetone:oxygen oxidoreductase(deaminating)(flavin-containing), EC 1.4.3.21, 1.4.3.4
   H2O + O2 + Aminoacetone → NH3 + H2O2 + 2-Oxopropanal  (cytosol)
   Genes: tynA [BDGL_001334]
   KEGG R02529

10. D-Glycerate:NADP+ 2-oxidoreductase, EC 1.1.1.79, 1.1.1.81
   NADP + Glycerate ⇌ NADPH + H+ + Hydroxypyruvate  (cytosol)
   Genes: tkrA [BDGL_001741]
   KEGG R01392

11. D-Glycerate:NAD+ 2-oxidoreductase, EC 1.1.1.26, 1.1.1.29, 1.1.1.81
   NAD + Glycerate ⇌ NADH + H+ + Hydroxypyruvate  (cytosol)
   Genes: tkrA [BDGL_001741]
   KEGG R01388

12. ATP:L-homoserine O-phosphotransferase, EC 2.7.1.39
   ATP + L-Homoserine ⇌ ADP + H+ + O-Phospho-L-homoserine  (cytosol)
   Genes: thrH [BDGL_002226] and thrB [BDGL_002709]
   KEGG R01771

13. O-phospho-L-homoserine phosphate-lyase (adding water;L-threonine-forming), EC 4.2.3.1, 4.2.99.2
   H2O + O-Phospho-L-homoserine → Phosphate + L-Threonine  (cytosol)
   Genes: thrC [BDGL_003149]
   KEGG R01466

14. L-threonine ammonia-lyase (2-oxobutanoate-forming), EC 4.3.1.19
   L-Threonine → NH3 + 2-Oxobutyrate  (cytosol)
   Genes: ilvA [BDGL_001397] or tdcB [BDGL_002245]
   KEGG R00996

15. O-phospho-L-serine phosphohydrolase, EC 3.1.3.3
   H2O + phosphoserine → Phosphate + L-Serine  (cytosol)
   Genes: cicA [BDGL_002503] and cicA [BDGL_001966] and thrH [BDGL_002226] and BDGL_000541 and BDGL_003322 and serB [BDGL_002857]
   KEGG R00582

16. L-serine ammonia-lyase, EC 4.2.1.13, 4.3.1.17, 4.3.1.19
   L-Serine → NH3 + Pyruvate  (cytosol)
   Genes: sdaA [BDGL_000680]
   KEGG R00220

17. 5,10-Methylenetetrahydrofolate:glycine hydroxymethyltransferase, EC 2.1.2.1
   H2O + Glycine + 5-10-Methylenetetrahydrofolate ⇌ L-Serine + Tetrahydrofolate  (cytosol)
   Genes: glyA [BDGL_001800]
   KEGG R00945

18. L-serine hydro-lyase [adding 1-C-(indol-3-yl)glycerol 3-phosphate; L-tryptophan and glyceraldehyde-3-phosphate-forming], EC 4.2.1.20
   L-Serine + Indoleglycerol phosphate → H2O + L-Tryptophan + Glyceraldehyde3-phosphate  (cytosol)
   Genes: trpB [BDGL_002335] and trpA [BDGL_002330]
   KEGG R02722

19. S-aminomethyldihydrolipoylprotein:(6S)-tetrahydrofolate aminomethyltransferase (ammonia-forming), EC 2.1.2.10
   Tetrahydrofolate + S-Aminomethyldihydrolipoylprotein → NH3 + 5-10-Methylenetetrahydrofolate + Dihydrolipolprotein  (cytosol)
   Genes: gcvH [BDGL_000921]
   KEGG R04125

20. dihydrolipoylprotein:NAD+ oxidoreductase, EC 1.8.1.4
   NAD + Dihydrolipolprotein ⇌ NADH + H+ + Lipoylprotein  (cytosol)
   Genes: pdhD [BDGL_002394] or (gcvH [BDGL_000921] and BDGL_002140) or gcvH [BDGL_000921]
   KEGG R03815

21. glycine:lipoylprotein oxidoreductase (decarboxylating and acceptor-aminomethylating), EC 1.4.4.2
   Glycine + H+ + Lipoylprotein → CO2 + S-Aminomethyldihydrolipoylprotein  (cytosol)
   Genes: BDGL_002140
   KEGG R03425

22. D-serine ammonia-lyase, EC 4.3.1.18
   D-Serine → NH3 + Pyruvate  (cytosol)
   Genes: dsdA [BDGL_000253]
   KEGG R00221

23. choline dehydrogenase, EC 1.1.1.1
   NAD + Choline ⇌ NADH + H+ + Betaine aldehyde  (cytosol)
   Genes: alkJ [BDGL_001332] and betA [BDGL_000204]
   KEGG R08557

24. p-cumic alcohol:NAD+ oxidoreductase, EC 1.2.1.8
   H2O + NAD + Betaine aldehyde → NADH + 2 H+ + BET  (cytosol)
   Genes: betB [BDGL_000205]
   KEGG R02565

25. p-Cumic alcohol:NADP+ oxidoreductase, EC 1.2.1.8
   H2O + NADP + Betaine aldehyde → NADPH + 2 H+ + BET  (cytosol)
   Genes: betB [BDGL_000205]
   KEGG R02566